Pentose and glucuronate interconversions - Bacteroides thetaiotaomicron 7330
KEGG pathway btho00040
Organism: Bacteroides thetaiotaomicron 7330 (Prokaryotes > Bacteria > Bacteroidota > Bacteroides)
The steps and any description are KEGG's general ones. This genome's genes are matched to them by orthology.
Class: Metabolism > Carbohydrate metabolism

## Galacturonate degradation, bacteria, galacturonate => pyruvate + glyceraldehyde-3P (module M00631, complete in this genome)
(1) D-Galacturonate <=> D-Tagaturonate (R01983, EC 5.3.1.12). Catalysed by glucuronate isomerase: uxaC (Btheta7330_02448).
(2) D-Tagaturonate => D-Altronate. D-Altronate + NAD+ <=> D-Tagaturonate + NADH + H+ (R02555, EC 1.1.1.58). Catalysed by tagaturonate reductase: uxaB (Btheta7330_02450).
(3) D-Altronate => 2-Dehydro-3-deoxy-D-gluconate. D-Altronate <=> 2-Dehydro-3-deoxy-D-gluconate + H2O (R01540, EC 4.2.1.7). Catalysed by altronate hydrolase: uxaA (Btheta7330_01983).
(4) 2-Dehydro-3-deoxy-D-gluconate <=> 2-Dehydro-3-deoxy-6-phospho-D-gluconate. ATP + 2-Dehydro-3-deoxy-D-gluconate <=> ADP + 2-Dehydro-3-deoxy-6-phospho-D-gluconate (R01541, EC 2.7.1.45). Catalysed by 2-dehydro-3-deoxygluconokinase: kdgK (Btheta7330_01985).
(5) 2-Dehydro-3-deoxy-6-phospho-D-gluconate <=> Pyruvate + D-Glyceraldehyde 3-phosphate. 2-Dehydro-3-deoxy-6-phospho-D-gluconate <=> D-Glyceraldehyde 3-phosphate + Pyruvate (R05605, EC 4.1.2.14). Catalysed by 2-dehydro-3-deoxyphosphogluconate aldolase / (4S)-4-hydroxy-2-oxoglutarate aldolase: kdgA (Btheta7330_01986).

## Further reactions
* UDP-glucose <=> UDP-glucuronate. UDP-glucose + H2O + 2 NAD+ <=> UDP-glucuronate + 2 NADH + 2 H+ (R00286, EC 1.1.1.22). Catalysed by UDPglucose 6-dehydrogenase: ugd_1 (Btheta7330_02105), tuaD (Btheta7330_02454), ugd_2 (Btheta7330_03001).
* D-Xylulose <=> D-Xylulose 5-phosphate. ATP + D-Xylulose <=> ADP + D-Xylulose 5-phosphate (R01639, EC 2.7.1.17). Catalysed by xylulokinase: xylB_1 (Btheta7330_02415), xylB_3 (Btheta7330_03673).
* Pectin => Pectate. Pectin + n H2O <=> n Methanol + Pectate (R02362, EC 3.1.1.11). Catalysed by pectinesterase: rhgT_2 (Btheta7330_04113), pemA (Btheta7330_04114).
* D-Glucuronate <=> D-Fructuronate (R01482, EC 5.3.1.12). Catalysed by glucuronate isomerase: uxaC.
* D-Mannonate <=> 2-Dehydro-3-deoxy-D-gluconate. D-Mannonate <=> 2-Dehydro-3-deoxy-D-gluconate + H2O (R05606, EC 4.2.1.8). Catalysed by mannonate dehydratase: uxuA_1 (Btheta7330_01783), uxuA_2 (Btheta7330_03234).
* L-Xylulose <=> L-Xylulose 1-phosphate. ATP + L-Xylulose <=> ADP + L-Xylulose 1-phosphate (R01902, EC 2.7.1.5). Catalysed by rhamnulokinase: rhaB_1 (Btheta7330_01954), rhaB_2 (Btheta7330_04525).
* L-Xylulose 1-phosphate <=> Glycerone phosphate + Glycolaldehyde (R01785, EC 4.1.2.19). Catalysed by rhamnulose-1-phosphate aldolase: rhaD (Btheta7330_04522).
* D-Xylose <=> D-Xylulose (R01432, EC 5.3.1.5). Catalysed by xylose isomerase: xylA (Btheta7330_02416).
* 5-Dehydro-4-deoxy-D-glucuronate <=> (4S)-4,6-Dihydroxy-2,5-dioxohexanoate (R04383, EC 5.3.1.17). Catalysed by 4-deoxy-L-threo-5-hexosulose-uronate ketol-isomerase: kduI_1 (Btheta7330_04117), kduI_2 (Btheta7330_05072).
* 4-Deoxy-L-threo-hex-4-enopyranuronate <=> 5-Dehydro-4-deoxy-D-glucuronate (R13196, EC 4.2.99.25). Catalysed by unsaturated pyranuronate lyase: Btheta7330_00038.
* D-Ribulose 5-phosphate <=> D-Xylulose 5-phosphate (R01529, EC 5.1.3.1). Catalysed by ribulose-phosphate 3-epimerase: rpe (Btheta7330_00538).
* D-Ribitol 5-phosphate <=> D-Ribulose 5-phosphate. D-Ribitol 5-phosphate + NADP+ <=> D-Ribulose 5-phosphate + NADPH + H+ (R01525, EC 1.1.1.405). Catalysed by ribitol-5-phosphate 2-dehydrogenase (NADP+) / D-ribitol-5-phosphate cytidylyltransferase: ispD2_2 (Btheta7330_01408).
* D-Arabinose <=> D-Ribulose (R01577, EC 5.3.1.3). Catalysed by L-fucose/D-arabinose isomerase: fucI (Btheta7330_01956).
* L-Arabinose <=> L-Ribulose (R01761, EC 5.3.1.4). Catalysed by L-arabinose isomerase: araA (Btheta7330_03027).
* L-Ribulose 5-phosphate <=> D-Xylulose 5-phosphate (R05850, EC 5.1.3.4). Catalysed by L-ribulose-5-phosphate 4-epimerase: ulaF (Btheta7330_03026).
* D-Ribitol 5-phosphate <=> CDP-ribitol. CTP + D-Ribitol 5-phosphate <=> Diphosphate + CDP-ribitol (R02921, EC 2.7.7.40). Catalysed by ribitol-5-phosphate 2-dehydrogenase (NADP+) / D-ribitol-5-phosphate cytidylyltransferase: ispD2_2.

## Modules complete in this genome
* Galacturonate degradation, bacteria, galacturonate => pyruvate + glyceraldehyde-3P (M00631)
